Pathway: Starch and sucrose metabolism - Nocardia farcinica NCTC11134
KEGG pathway nfr00500
Organism: Nocardia farcinica NCTC11134 (Prokaryotes > Bacteria > Actinomycetota > Nocardia)
Genes are placed on KEGG's reference pathway by orthology. The organism may not use every step.
Only part of this genome's gene assignments is listed here.
Class: Metabolism > Carbohydrate metabolism

Glycogen biosynthesis, glucose-1P => glycogen/starch (module M00854, complete in this genome):
1) D-Glucose 1-phosphate => UDP-glucose. UTP + D-Glucose 1-phosphate <=> Diphosphate + UDP-glucose (R00289, EC 2.7.7.9). Catalysed by UTP--glucose-1-phosphate uridylyltransferase: gtaB_1 (ERS450000_02335), gtaB_2 (ERS450000_04951).
2) UDP-glucose => Amylose. UDP-glucose + Amylose <=> UDP + Amylose (R00292, EC 2.4.1.11). Catalysed by glycogen synthase: ERS450000_05633.
3) From the substrate of step 1: D-Glucose 1-phosphate => ADP-glucose. ATP + D-Glucose 1-phosphate <=> Diphosphate + ADP-glucose (R00948, EC 2.7.7.27). Catalysed by glucose-1-phosphate adenylyltransferase: glgC_1 (ERS450000_05203).
4) ADP-glucose => Amylose. Reaction R02421.
5) Amylose <=> Starch (R02110, EC 2.4.1.18). Catalysed by 1,4-alpha-glucan branching enzyme: glgB (ERS450000_03033); 1,4-alpha-glucan branching enzyme: ERS450000_05634.

Trehalose biosynthesis, D-glucose-1P => trehalose (module M00565, partly present):
1) D-Glucose 1-phosphate => ADP-glucose. Reaction R00948 (glgC_1), as in step 3 of module M00854.
2) ADP-glucose => Amylose. Reaction R02421.
3) Amylose => Starch. Reaction R02110 (glgB, ERS450000_05634), as in step 5 of module M00854.
4) Starch => Maltodextrin. Starch + n H2O <=> (n+1) Maltodextrin (R11261, EC 3.2.1.68). Catalysed by isoamylase: glgX (ERS450000_02298).
5) Maltodextrin <=> 1-alpha-D-[(1->4)-alpha-D-Glucosyl](n-1)-alpha-D-glucopyranoside (R01824, EC 5.4.99.15). Catalysed by (1->4)-alpha-D-glucan 1-alpha-D-glucosylmutase: treY (ERS450000_02299).
6) 1-alpha-D-[(1->4)-alpha-D-Glucosyl](n-1)-alpha-D-glucopyranoside => alpha,alpha-Trehalose. 1-alpha-D-[(1->4)-alpha-D-Glucosyl](n-1)-alpha-D-glucopyranoside + H2O <=> alpha,alpha-Trehalose + Maltodextrin (R11256, EC 3.2.1.141). Catalysed by maltooligosyltrehalose trehalohydrolase: treZ (ERS450000_02308).

Glycogen degradation, glycogen => glucose-6P (module M00855, partly present):
1) Starch => D-Glucose 1-phosphate. Starch + Orthophosphate <=> Amylose + D-Glucose 1-phosphate (R02111, EC 2.4.1.1). Catalysed by glycogen phosphorylase: ERS450000_03031.
2) D-Glucose 1-phosphate <=> D-Glucose 6-phosphate (R08639, EC 5.4.2.2). Catalysed by phosphoglucomutase: pgm_1 (ERS450000_05479).

Further reactions:
* D-Glucose => D-Glucose 6-phosphate. ATP + D-Glucose <=> ADP + D-Glucose 6-phosphate (R00299, EC 2.7.1.2). Catalysed by glucokinase: glkA (ERS450000_02401), nanK (ERS450000_04693).
* alpha,alpha-Trehalose => D-Glucose. alpha,alpha-Trehalose + H2O <=> 2 D-Glucose (R00010, EC 3.2.1.28). Catalysed by alpha,alpha-trehalase: ERS450000_02712.
* D-Glucose 6-phosphate <=> D-Fructose 6-phosphate (R00771, EC 5.3.1.9). Catalysed by glucose-6-phosphate isomerase: pgi (ERS450000_04906).
* UDP-glucose + D-Glucose 6-phosphate => alpha,alpha'-Trehalose 6-phosphate. UDP-glucose + alpha-D-Glucose 6-phosphate <=> UDP + alpha,alpha'-Trehalose 6-phosphate (R02737, EC 2.4.1.15). Catalysed by trehalose 6-phosphate synthase: otsA (ERS450000_03684).
* D-Glucose 1-phosphate + ADP-glucose => alpha-Maltose 1-phosphate. ADP-glucose + D-Glucose 1-phosphate <=> ADP + alpha-Maltose 1-phosphate (R11530, EC 2.4.1.342). Catalysed by alpha-maltose-1-phosphate synthase: glgA_2 (ERS450000_05204).
* alpha-Maltose 1-phosphate => Amylose. alpha-Maltose 1-phosphate + Amylose(n) <=> Orthophosphate + Amylose(n+2) (R09994, EC 2.4.99.16). Catalysed by starch synthase (maltosyl-transferring): glgE (ERS450000_03032).
* Cellobiose => D-Glucose. Cellobiose + H2O <=> 2 D-Glucose (R00306, EC 3.2.1.21). Catalysed by beta-glucosidase: bglB_1 (ERS450000_00662), bglB_2 (ERS450000_01130); beta-glucosidase: bglA (ERS450000_01475).
* Cellodextrin => Cellobiose + D-Glucose. Cellodextrin + (n-2) H2O <=> (n-2) D-Glucose + Cellobiose (R02887, EC 3.2.1.21). Catalysed by beta-glucosidase: bglB_1, bglB_2; beta-glucosidase: bglA.
* Maltose => D-Glucose. Maltose + H2O <=> 2 D-Glucose (R00028, EC 3.2.1.20). Catalysed by alpha-glucosidase: malL (ERS450000_02806).
* Sucrose => D-Glucose + D-Fructose. Sucrose + H2O <=> D-Fructose + D-Glucose (R00801, EC 3.2.1.20). Catalysed by alpha-glucosidase: malL.
* beta-D-Glucoside => D-Glucose. beta-D-Glucoside + H2O <=> D-Glucose + ROH (R03527, EC 3.2.1.21). Catalysed by beta-glucosidase: bglB_1, bglB_2; beta-glucosidase: bglA.

Modules complete in this genome:
* Glycogen biosynthesis, glucose-1P => glycogen/starch (M00854)
